Pathway: Glycerophospholipid metabolism - Acinetobacter baumannii MDR-ZJ06
KEGG pathway abz00564
Organism: Acinetobacter baumannii MDR-ZJ06 (Prokaryotes > Bacteria > other Gammaproteobacteria > Acinetobacter)
Projected from a reference pathway through KEGG orthologs, so not all of it need apply to this organism.
Class: Metabolism > Lipid metabolism

Phosphatidylethanolamine (PE) biosynthesis, PA => PS => PE (module M00093, complete in this genome)
1) Phosphatidate => CDP-diacylglycerol. CTP + Phosphatidate <=> Diphosphate + CDP-diacylglycerol (R01799, EC 2.7.7.41). Catalysed by phosphatidate cytidylyltransferase: ABZJ_02275.
2) CDP-diacylglycerol => Phosphatidylserine. CDP-diacylglycerol + L-Serine <=> CMP + Phosphatidylserine (R01800, EC 2.7.8.8). Catalysed by CDP-diacylglycerol---serine O-phosphatidyltransferase: pssA (ABZJ_03399).
3) Phosphatidylserine => Phosphatidylethanolamine. Phosphatidylserine <=> Phosphatidylethanolamine + CO2 (R02055, EC 4.1.1.65). Catalysed by phosphatidylserine decarboxylase: psd (ABZJ_03770).

Further reactions
- 1,2-Diacyl-sn-glycerol => Phosphatidate. ATP + 1,2-Diacyl-sn-glycerol <=> ADP + Phosphatidate (R02240, EC 2.7.1.107). Catalysed by diacylglycerol kinase (ATP): ABZJ_03093.
- Phosphatidylcholine => Choline phosphate + 1,2-Diacyl-sn-glycerol. Phosphatidylcholine + H2O <=> 1,2-Diacyl-sn-glycerol + Choline phosphate (R01312, EC 3.1.4.3). Catalysed by phospholipase C: ABZJ_00067, ABZJ_02399.
- Phosphatidylcholine => 1-Acyl-sn-glycero-3-phosphocholine. Phosphatidylcholine + H2O <=> 1-Acyl-sn-glycero-3-phosphocholine + Fatty acid (R01315, EC 3.1.1.4). Catalysed by phospholipase A1/A2: ABZJ_02212.
- Phosphatidylcholine => 2-Acyl-sn-glycero-3-phosphocholine. Phosphatidylcholine + H2O <=> 2-Acyl-sn-glycero-3-phosphocholine + Fatty acid (R01316, EC 3.1.1.32). Catalysed by phospholipase A1/A2: ABZJ_02212.
- sn-Glycero-3-phosphocholine => sn-Glycerol 3-phosphate + Choline. sn-Glycero-3-phosphocholine + H2O <=> Choline + sn-Glycerol 3-phosphate (R01030, EC 3.1.4.46). Catalysed by glycerophosphoryl diester phosphodiesterase: ABZJ_03310, ABZJ_03091.
- sn-Glycerol 3-phosphate <=> Glycerone phosphate. sn-Glycerol 3-phosphate + NAD+ <=> Glycerone phosphate + NADH + H+ (R00842, EC 1.1.1.94). Catalysed by glycerol-3-phosphate dehydrogenase (NAD(P)+): ABZJ_02650.
- sn-Glycerol 3-phosphate <=> Glycerone phosphate. sn-Glycerol 3-phosphate + NADP+ <=> Glycerone phosphate + NADPH + H+ (R00844, EC 1.1.1.94). Catalysed by glycerol-3-phosphate dehydrogenase (NAD(P)+): ABZJ_02650.
- sn-Glycerol 3-phosphate <=> Glycerone phosphate. sn-Glycerol 3-phosphate + FAD <=> Glycerone phosphate + FADH2 (R00848, EC 1.1.5.3). Catalysed by glycerol-3-phosphate dehydrogenase: ABZJ_03100.
- sn-Glycerol 3-phosphate => 1-Acyl-sn-glycerol 3-phosphate. sn-Glycerol 3-phosphate + Acyl-CoA <=> 1-Acyl-sn-glycerol 3-phosphate + CoA (R00851, EC 2.3.1.15). Catalysed by glycerol-3-phosphate O-acyltransferase: plsB (ABZJ_03472).
- Phosphatidylserine => 2-Acyl-sn-glycero-3-phosphoserine. Phosphatidylserine + H2O <=> 2-Acyl-sn-glycero-3-phosphoserine + Fatty acid (R04034, EC 3.1.1.32). Catalysed by phospholipase A1/A2: ABZJ_02212.
- Phosphatidylethanolamine => Ethanolamine phosphate + 1,2-Diacyl-sn-glycerol. Phosphatidylethanolamine + H2O <=> 1,2-Diacyl-sn-glycerol + Ethanolamine phosphate (R02052, EC 3.1.4.3). Catalysed by phospholipase C: ABZJ_00067, ABZJ_02399.
- Ethanolamine <=> Acetaldehyde. Ethanolamine <=> Acetaldehyde + Ammonia (R00749, EC 4.3.1.7). Catalysed by ethanolamine ammonia-lyase large subunit: eutB (ABZJ_02455); ethanolamine ammonia-lyase small subunit: eutC (ABZJ_02456).
- Phosphatidylethanolamine => 1-Acyl-sn-glycero-3-phosphoethanolamine. Phosphatidylethanolamine + H2O <=> 1-Acyl-sn-glycero-3-phosphoethanolamine + Fatty acid (R02053, EC 3.1.1.4). Catalysed by phospholipase A1/A2: ABZJ_02212.
- sn-Glycero-3-phosphoethanolamine => Ethanolamine + sn-Glycerol 3-phosphate. sn-Glycero-3-phosphoethanolamine + H2O <=> Ethanolamine + sn-Glycerol 3-phosphate (R01470, EC 3.1.4.46). Catalysed by glycerophosphoryl diester phosphodiesterase: ABZJ_03310, ABZJ_03091.
- Phosphatidylethanolamine => 2-Acyl-sn-glycero-3-phosphoethanolamine. Phosphatidylethanolamine + H2O <=> 2-Acyl-sn-glycero-3-phosphoethanolamine + Fatty acid (R02054, EC 3.1.1.32). Catalysed by phospholipase A1/A2: ABZJ_02212.
- CDP-diacylglycerol => Phosphatidylglycerophosphate. CDP-diacylglycerol + sn-Glycerol 3-phosphate <=> CMP + Phosphatidylglycerophosphate (R01801, EC 2.7.8.5). Catalysed by CDP-diacylglycerol---glycerol-3-phosphate 3-phosphatidyltransferase: pgsA (ABZJ_00356).
- Phosphatidylglycerophosphate => Phosphatidylglycerol. Phosphatidylglycerophosphate + H2O <=> Phosphatidylglycerol + Orthophosphate (R02029, EC 3.1.3.27). Catalysed by phosphatidylglycerophosphatase A: ABZJ_03782; phosphatidylglycerophosphatase B: ABZJ_03166.
- Phosphatidylglycerol => 1,2-Diacyl-sn-glycerol + 1,2-Diacyl-sn-glycerol. Phosphatidylglycerol + H2O <=> 1,2-Diacyl-sn-glycerol + sn-Glycerol 3-phosphate (R02027, EC 3.1.4.3). Catalysed by phospholipase C: ABZJ_00067, ABZJ_02399.
- Phosphatidylglycerol => Cardiolipin. Phosphatidylglycerol + Phosphatidylethanolamine <=> Cardiolipin + Ethanolamine (R11062, EC 2.7.8.-). Catalysed by cardiolipin synthase C: ABZJ_03374, ABZJ_01973.

Modules complete in this genome
- Phosphatidylethanolamine (PE) biosynthesis, PA => PS => PE (M00093)
